Folate Metabolism in Staphylococcus saprophyticus 772 SSAP
Subsystem of EMBL GEMs Staphylococcus saprophyticus 772 SSAP, a genome-scale metabolic model of Staphylococcus saprophyticus 772 SSAP. It holds 6 reactions and 6 genes.
The model file names no subsystems; reactions are grouped by the subsystem or pathway that their identifiers have in BiGG, VMH, KEGG or MetaCyc, so a group may be only a fragment of its pathway.

reaction | equation | compartment | EC | gene rule | PMID
Alkaline phosphatase  Dihydroneopterin | 2-Amino-4-hydroxy-6-(erythro-1,2,3-trihydroxypropyl)dihydropteridine triphosphate + 3 H2O → Dihydroneopterin + 2 H+ + 3 Phosphate | cytosol | 3.1.3.1 | WP_048794554.1 | -
Glycolaldehyde dehydrogenase | Glycolaldehyde + H2O + NAD+ → Glycolate + 2 H+ + NADH | cytosol | 1.2.1.21 | WP_048793782.1 or WP_048793898.1 | -
Methylenetetrahydrofolate dehydrogenase (NADP) | 5,10-Methylenetetrahydrofolate + NADP+ ⇌ 5,10-Methenyltetrahydrofolate + NADPH | cytosol | 1.5.1.5 | WP_048794232.1 | -
Methenyltetrahydrofolate cyclohydrolase | H2O + 5,10-Methenyltetrahydrofolate ⇌ 10-Formyltetrahydrofolate + H+ | cytosol | 3.5.4.9 | WP_048793982.1 | -
Formyltetrahydrofolate deformylase | 10-Formyltetrahydrofolate + H2O → Formate + H+ + 5,6,7,8-Tetrahydrofolate | cytosol | 3.5.1.10 | WP_048792917.1 | -
Formate-tetrahydrofolate ligase | ATP + Formate + 5,6,7,8-Tetrahydrofolate → 10-Formyltetrahydrofolate + ADP + Phosphate | cytosol | 6.3.4.3 | WP_048794232.1 | -

Genes: WP_048794554.1, WP_048792917.1, WP_048794232.1, WP_048793782.1, WP_048793898.1, WP_048793982.1